A KEGG organism pathway
Organism: Sphingobium indicum B90A (Prokaryotes > Bacteria > Alphaproteobacteria > Sphingobium)
Genes are placed on KEGG's reference pathway by orthology. The organism may not use every step.

Reaction sequence 1:
(1) Pantothenate => D-4'-Phosphopantothenate. ATP + Pantothenate <=> ADP + D-4'-Phosphopantothenate (R03018, EC 2.7.1.33). Catalysed by type III pantothenate kinase: SIDU_07610.
(2) D-4'-Phosphopantothenate => (R)-4'-Phosphopantothenoyl-L-cysteine. CTP + D-4'-Phosphopantothenate + L-Cysteine <=> CMP + Diphosphate + (R)-4'-Phosphopantothenoyl-L-cysteine (R04231, EC 6.3.2.5). Catalysed by phosphopantothenoylcysteine decarboxylase / phosphopantothenate---cysteine ligase: SIDU_15835.
(3) (R)-4'-Phosphopantothenoyl-L-cysteine => Pantetheine 4'-phosphate. (R)-4'-Phosphopantothenoyl-L-cysteine <=> Pantetheine 4'-phosphate + CO2 (R03269, EC 4.1.1.36). Catalysed by phosphopantothenoylcysteine decarboxylase / phosphopantothenate---cysteine ligase: SIDU_15835.
(4) Pantetheine 4'-phosphate <=> Dephospho-CoA. ATP + Pantetheine 4'-phosphate <=> Diphosphate + Dephospho-CoA (R03035, EC 2.7.7.3). Catalysed by pantetheine-phosphate adenylyltransferase: SIDU_13585.
(5) Dephospho-CoA => CoA. ATP + Dephospho-CoA <=> ADP + CoA (R00130, EC 2.7.1.24). Catalysed by dephospho-CoA kinase: SIDU_15740.

Reaction sequence 2 (genes listed for only part of it):
(1) L-Valine <=> 3-Methyl-2-oxobutanoic acid. L-Valine + 2-Oxoglutarate <=> 3-Methyl-2-oxobutanoic acid + L-Glutamate (R01214, EC 2.6.1.42). Catalysed by branched-chain amino acid aminotransferase: SIDU_16345.
(2) 3-Methyl-2-oxobutanoic acid => 2-Dehydropantoate. 5,10-Methylenetetrahydrofolate + 3-Methyl-2-oxobutanoic acid + H2O <=> Tetrahydrofolate + 2-Dehydropantoate (R01226, EC 2.1.2.11). Catalysed by 3-methyl-2-oxobutanoate hydroxymethyltransferase: SIDU_02550.
(3) 2-Dehydropantoate <=> (R)-Pantoate. (R)-Pantoate + NADP+ <=> 2-Dehydropantoate + NADPH + H+ (R02472, EC 1.1.1.169). Catalysed by 2-dehydropantoate 2-reductase: SIDU_11600.
(4) New starting compound: L-Aspartate => beta-Alanine. Reaction R00489. No gene is listed for this step.
(5) (R)-Pantoate + beta-Alanine => Pantothenate. ATP + (R)-Pantoate + beta-Alanine <=> AMP + Diphosphate + Pantothenate (R02473, EC 6.3.2.1). Catalysed by pantoate--beta-alanine ligase: SIDU_15770.

Further reactions:
- 3-Aminopropanal => beta-Alanine. 3-Aminopropanal + NAD+ + H2O <=> beta-Alanine + NADH + H+ (R00904, EC 1.2.1.3). Catalysed by aldehyde dehydrogenase (NAD+): SIDU_13890.
- Pantetheine 4'-phosphate <=> Dephospho-CoA. Dephospho-CoA + H2O <=> Pantetheine 4'-phosphate + AMP (R03036, EC 3.6.1.9). Catalysed by nucleoside triphosphate diphosphatase: mazG (SIDU_06290).
- CoA + Apo-[acyl-carrier protein] => Acyl-carrier protein + Adenosine 3',5'-bisphosphate. CoA + Apo-[acyl-carrier protein] <=> Adenosine 3',5'-bisphosphate + Acyl-carrier protein (R01625, EC 2.7.8.7). Catalysed by holo-[acyl-carrier protein] synthase: SIDU_10440, SIDU_16750.
- Pyruvate => (S)-2-Acetolactate. (S)-2-Acetolactate + CO2 <=> 2 Pyruvate (R00226, EC 2.2.1.6). Catalysed by acetolactate synthase I/II/III large subunit: SIDU_07270; acetolactate synthase I/III small subunit: SIDU_07280.
- (S)-2-Acetolactate => (R)-2,3-Dihydroxy-3-methylbutanoate. (R)-2,3-Dihydroxy-3-methylbutanoate + NADP+ <=> (S)-2-Acetolactate + NADPH + H+ (R04439, EC 1.1.1.86). Catalysed by ketol-acid reductoisomerase: SIDU_07285.
- (R)-2,3-Dihydroxy-3-methylbutanoate => 3-Methyl-2-oxobutanoic acid. (R)-2,3-Dihydroxy-3-methylbutanoate <=> 3-Methyl-2-oxobutanoic acid + H2O (R04441, EC 4.2.1.9). Catalysed by dihydroxy-acid dehydratase: SIDU_17525.
- Pantetheine => Pantetheine 4'-phosphate. ATP + Pantetheine <=> ADP + Pantetheine 4'-phosphate (R02971, EC 2.7.1.33). Catalysed by type III pantothenate kinase: SIDU_07610.
- N-((R)-Pantothenoyl)-L-cysteine => (R)-4'-Phosphopantothenoyl-L-cysteine. ATP + N-((R)-Pantothenoyl)-L-cysteine <=> ADP + (R)-4'-Phosphopantothenoyl-L-cysteine (R04391, EC 2.7.1.33). Catalysed by type III pantothenate kinase: SIDU_07610.

The pathway described above: Pantothenate and CoA biosynthesis - Sphingobium indicum B90A
KEGG pathway sinb00770
Class: Metabolism > Metabolism of cofactors and vitamins

Modules complete in this genome:
- Valine/isoleucine biosynthesis, pyruvate => valine / 2-oxobutanoate => isoleucine (M00019)
- Coenzyme A biosynthesis, pantothenate => CoA (M00120)
